Gut microbiome atlas model msp_0720, a genome-scale metabolic model of [Clostridium] sp. CAG:1024 (metagenomic species pangenome msp_0720): subsystems with one or two reactions
The model file names no subsystems; reactions are grouped by the subsystem or pathway that their identifiers have in BiGG, VMH, KEGG or MetaCyc, so a group may be only a fragment of its pathway.

(aminomethyl)phosphonate degradation
- H2O + PPi => 2 Phosphate + 2 H+ in the cytosol. Pyrophosphate phosphohydrolase (EC 3.6.1.1), no gene assigned.

Nitrogen metabolism
- NADH + 2 H+ + Hydroxylamine => H2O + NAD + NH3 in the cytosol. Ammonia:(acceptor) oxidoreductase (EC 1.7.1.10, 1.7.99.1), no gene assigned.
- ADP + Carbamoylphosphate => ATP + H+ + Carbamate in the cytosol. ATP:carbamate phosphotransferase (EC 2.7.2.2), no gene assigned.

pyruvate fermentation to acetate and lactate I
- NAD + CoA + Pyruvate => NADH + CO2 + Acetyl-CoA in the cytosol. pyruvate:NAD+ 2-oxidoreductase (CoA-acetylating) (EC 1.2.4.1, 1.8.1.4, 2.3.1.12, 1.2.1.51), no gene assigned.

Taurine and hypotaurine metabolism
- Phosphate + Acetyl-CoA + H+ <=> CoA + Acetylphosphate in the cytosol. Acetyl-CoA:orthophosphate acetyltransferase (EC 2.3.1.8), no gene assigned.
- ADP + Acetylphosphate => ATP + Acetate + H+ in the cytosol. ATP:acetate phosphotransferase (EC 2.7.2.1, 2.7.2.15), no gene assigned.

superoxide radicals degradation
- 2 O2- => O2 + H2O2 in the cytosol. Superoxide:superoxide oxidoreductase (EC 1.15.1.1), no gene assigned.

D-Alanine metabolism
- L-Alanine <=> D-Alanine in the cytosol. L-Alanine racemase (EC 5.1.1.1), no gene assigned.
- ATP + 2 D-Alanine => ADP + Phosphate + H+ + Ala-Ala in the cytosol. D-AlanineD-Alanine ligase (ADP-forming) (EC 6.3.2.4), no gene assigned.

Sulfur metabolism
- H2O + 3-phosphoadenylylsulfate => Phosphate + H+ + APS in the cytosol. 3'-Phospho-5'-adenylyl sulfate 3'(2')-phosphohydrolase (EC 3.1.3.7), no gene assigned.
- 3-phosphoadenylylsulfate + trdrd => Adenosine 3-5-bisphosphate + Sulfite + trdox in the cytosol. adenosine 3',5'-bisphosphate,sulfite:oxidized-thioredoxin oxidoreductase (EC 1.8.4.8), no gene assigned.

Cyanoamino acid metabolism
- H2O + Formamide => NH3 + Formate in the cytosol. Formamide amidohydrolase (EC 3.5.1.49), no gene assigned.

Phosphonate and phosphinate metabolism
- Phosphoenolpyruvate => H+ + 3-Phosphonopyruvate in the cytosol. Phosphoenolpyruvate 2,3-phosphonomutase (EC 5.4.2.9), no gene assigned.

beta-alanine biosynthesis II
- ATP + CoA + H+ + Propionate => PPi + AMP + Propionyl-CoA in the cytosol. Propanoate:CoA ligase (AMP-forming) (EC 6.2.1.17, 6.2.1.1), no gene assigned.

choline-O-sulfate degradation
- H2O + Choline sulfate => Sulfate + H+ + Choline in the cytosol. Choline sulfate sulfohydrolase (EC 3.1.6.6), no gene assigned.

Carbon fixation in photosynthetic organisms
- D-fructose-6-phosphate + Glyceraldehyde3-phosphate <=> D-Xylulose5-phosphate + D-Erythrose4-phosphate in the cytosol. D-Fructose 6-phosphate:D-glyceraldehyde-3-phosphate glycolaldehyde (EC 2.2.1.1), no gene assigned.
- Sedoheptulose 1,7-bisphosphate <=> Glycerone-phosphate + D-Erythrose4-phosphate in the cytosol. Sedoheptulose 1,7-bisphosphate D-glyceraldehyde-3-phosphate-lyase (EC 4.1.2.13), no gene assigned.

succinoglycan biosynthesis
- UDP-galactose + Undecaprenylphosphate <=> UMP + alpha-D-Galactosyl-diphosphoundecaprenol in the cytosol. UDP galactose:undecaprenyl-phosphate galactose phosphotransferase (EC 2.7.8.6), no gene assigned.

L-idonate degradation
- NADH + H+ + 5-Dehydrogluconate => NAD + GLCN in the cytosol. D-Gluconate:NAD+ 5-oxidoreductase (EC 1.1.1.69), no gene assigned.
- NADPH + H+ + 5-Dehydrogluconate => NADP + GLCN in the cytosol. D-Gluconate:NADP+ 5-oxidoreductase (EC 1.1.1.69), no gene assigned.

sedoheptulose bisphosphate bypass
- ATP + Sedoheptulose7-phosphate => ADP + Sedoheptulose 1,7-bisphosphate in the cytosol. ATP:Sedoheptulose 7-phosphate 1-phosphotransferase (EC 2.7.1.11), no gene assigned.

L-lysine biosynthesis I
- Pyruvate + L-Aspartate4-semialdehyde => 2 H2O + H+ + Dihydrodipicolinate in the cytosol. L-Aspartate-4-semialdehyde hydro-lyase (adding pyruvate and (EC 4.2.1.52), no gene assigned.

beta-Alanine metabolism
- ATP + beta-Alanine + Pantoate => PPi + AMP + PAN in the cytosol. (R)-Pantoate:beta-alanine ligase (AMP-forming) (EC 6.3.2.1), no gene assigned.

Tyrosine metabolism
- 4-Hydroxy-enol-phenylpyruvate => p-hydroxyphenylpyruvate in the cytosol. 3-(4-Hydroxyphenyl)pyruvate keto-enol-isomerase (EC 5.3.2.1), no gene assigned.
- NADH + H+ + 3,4-Dihydroxymandelaldehyde => NAD + 3,4-Dihydroxyphenylethyleneglycol in the cytosol. 3,4-Dihydroxyphenylethyleneglycol:NAD+ oxidoreductase (EC 1.1.1.1), no gene assigned.

superpathway of seleno-compound metabolism
- O-Acetyl-L-serine + Selenide <=> Acetate + H+ + Selenocysteine in the cytosol. O3-Acetyl-L-serine acetate-lyase (adding hydrogen sulfide) (EC 2.5.1.47), no gene assigned.

D-Arginine and D-ornithine metabolism
- H2O + NADP + 2,4-Diaminopentanoate <=> NADPH + NH3 + H+ + 2-Amino-4-oxopentanoate in the cytosol. D-threo-2,4-diaminopentanoate:NADP+ oxidoreductase(phosphorylating) (EC 1.2.1.12, 1.4.1.12), no gene assigned.

lactose degradation II
- H2O + 3-Ketolactose => beta-D-Glucose + 3-Keto-beta-D-galactose in the cytosol. 3-Ketolactose galactohydrolase (EC 3.2.1.23), no gene assigned.

Aminobenzoate degradation
- NADPH + H+ + Chinone => NADP + Quinol in the cytosol. NADPH:p-benzoquinone oxidoreductase (EC 1.6.5.6, 1.6.5.2), no gene assigned.
- H2O + Benzamide => NH3 + Benzoate in the cytosol. Acylamide aminohydrolase (EC 3.5.1.4), no gene assigned.

Chlorocyclohexane and chlorobenzene degradation
- H2O + Chloroacetic acid <=> H+ + Cl- + Glycolate in the cytosol. Chloroacetic acid halidohydrolase (EC 3.8.1.2, 3.8.1.3), no gene assigned.

Ethylbenzene degradation
- H2O + 2-Hydroxy-6-oxo-octa-2,4-dienoate => H+ + Propionate + Oxopent-4-enoate in the cytosol. 2-Hydroxy-6-oxo-octa-2,4-dienoate acylhydrolase (EC 3.7.1.-), no gene assigned.
- CoA + Benzoyl acetyl-CoA => Acetyl-CoA + Benzoyl-CoA in the cytosol. rxn03796 (EC 2.3.1.16, 2.3.1.-), no gene assigned.

Atrazine degradation
- Ethylamine + N-Isopropylammelide => H2O + H+ + Hydroxyatrazine in the cytosol. 4-(Ethylamino)-2-hydroxy-6-(isopropylamino)-1,3,5-triazine (EC 3.5.99.3), no gene assigned.
- H2O + 2-Chloro-4-hydroxy-6-amino-1,3,5-triazine <=> H+ + Cl- + Ammelide in the cytosol. 4-(ethylamino)-2-hydroxy-6-(isopropylamino)-1,3,5-triazine (EC 3.5.99.3), no gene assigned.

Butirosin and neomycin biosynthesis
- NADH + FMN + H+ => NAD + FMNH2 in the cytosol. FMNH2:NAD+ oxidoreductase (EC 1.5.1.29), no gene assigned.
- NADPH + FMN + H+ => NADP + FMNH2 in the cytosol. FMNH2:NADP+ oxidoreductase (EC 1.5.1.29), no gene assigned.

Xylene degradation
- H2O + 2-Hydroxy-5-methyl-cis,cis-muconic semialdehyde => Formate + H+ + 2-Hydroxy-cis-hex-2,4-dienoate in the cytosol. 2-Hydroxy-5-methyl-cis,cis-muconic-semialdehyde formylhydrolase (EC 3.7.1.9), no gene assigned.
- H2O + 2-Hydroxy-cis-hex-2,4-dienoate => 4-Hydroxy-2-oxohexanoate in the cytosol. 4-Hydroxy-2-oxohexanoate hydro-lyase (EC 4.2.1.80), no gene assigned.

Biosynthesis of ansamycins
- ribose-5-phosphate + Aminofructose 6-phosphate => Sedoheptulose7-phosphate + Iminoerythrose 4-phosphate in the cytosol. sedoheptulose-7-phosphate:D-glyceraldehyde-3-phosphate (EC 2.2.1.1), no gene assigned.

Biosynthesis of vancomycin group antibiotics
- FMN + (S)-4-Hydroxymandelate => FMNH2 + 4-Hydroxybenzoylformate in the cytosol. rxn04482, no gene assigned.

Naphthalene degradation
- NADH + H+ + 1-Naphthaldehyde => NAD + 1-Naphthalenemethanol in the cytosol. alcohol:NAD+ oxidoreductase (EC 1.1.1.1), no gene assigned.
- NADH + H+ + 2-Naphthaldehyde => NAD + (2-Naphthyl)methanol in the cytosol. alcohol:NAD+ oxidoreductase (EC 1.1.1.1), no gene assigned.

Metabolism of xenobiotics by cytochrome P450
- NADP + 1,2-Dihydronaphthalene-1,2-diol => NADPH + H+ + 1,2-Naphthalenediol in the cytosol. 1,2-Dihydronaphthalene-1,2-diol dehydrogenase (EC 1.3.1.20), no gene assigned.

glycine betaine biosynthesis IV (from glycine)
- S-Adenosyl-L-methionine + Sarcosine => S-Adenosyl-homocysteine + H+ + Dimethylglycine in the cytosol. S-adenosyl-L-methionine:sarcosine N-methyltransferase (EC 2.1.1.156, 2.1.1.157), no gene assigned.
- S-Adenosyl-homocysteine + H+ + BET => S-Adenosyl-L-methionine + Dimethylglycine in the cytosol. S-adenosyl-L-methionine:N,N-dimethylglycine N-methyltransferase (EC 2.1.1.157), no gene assigned.

long-chain fatty acid activation
- ATP + CoA + H+ + Myristic acid => PPi + AMP + Myristoyl-CoA in the cytosol. fatty-acid--CoA ligase (tetradecanoate) (EC 6.2.1.3), no gene assigned.

N-Glycan biosynthesis
- GDP-mannose + Dolichyl phosphate <=> GDP + Dolichyl phosphate D-mannose in the cytosol. GDPmannose:dolichyl-phosphate O-beta-D-mannosyltransferase (EC 2.4.1.83), no gene assigned.

Ether lipid metabolism
- NADPH + H+ + O-Alkylglycerone phosphate => NADP + 1-Alkyl-sn-glycero-3-phosphate in the cytosol. rxn06663 (EC 1.1.1.101), no gene assigned.
- Acyl-CoA + 1-Alkyl-sn-glycero-3-phosphate => CoA + 2-Acyl-1-alkyl-sn-glycero-3-phosphate in the cytosol. Acetyl-CoA:1-alkyl-sn-glycero-3-phosphate 2-O-acetyltransferase (EC 2.3.1.51), no gene assigned.

Glycosphingolipid biosynthesis - ganglio series
- H2O + GM2 => N-Acetyl-D-chondrosamine + GM3 in the cytosol. N-Acetyl-D-galactosaminyl-(N-acetylneuraminyl)-D-galactosyl-D- (EC 3.2.1.52), no gene assigned.

Penicillin and cephalosporin biosynthesis
- H2O + Penam => H+ + Penicilloic acid in the cytosol. Penicillin hydrolase (EC 3.5.2.6), no gene assigned.

UREA CYCLE
- 2 ATP + NH3 + H2CO3 => 2 ADP + Phosphate + H+ + Carbamoylphosphate in the cytosol. rxn07456 (EC 6.3.5.5), no gene assigned.

vancomycin resistance I
- H2O + Ala-Ala <=> 2 D-Alanine in the cytosol. D-Ala-D-Ala dipeptidase (EC 3.4.13.22, 3.4.17.14), no gene assigned.

Ascorbate and aldarate metabolism
- H2O + L-Galactose 1-phosphate => Phosphate + H+ + L-Galactose in the cytosol. rxn07489 (EC 3.1.3.-), no gene assigned.

Biosynthesis of unsaturated fatty acids
- NADPH + H+ + 3-Oxostearoyl-CoA => NADP + 3-Hydroxystearoyl-CoA in the cytosol. rxn07573 (EC 1.1.1.-), no gene assigned.

spermine and spermidine degradation I
- Acetyl-CoA + Spermidine => CoA + H+ + N1-Acetylspermidine in the cytosol. Spermidine acetyltransferase (EC 2.3.1.57), no gene assigned.

superpathway of phospholipid biosynthesis I (bacteria)
- Glycerol-3-phosphate + strcoa => CoA + 1-octadecanoyl-sn-glycerol 3-phosphate in the cytosol. stearoyl-glycerol-3-phosphate O-acyltransferase (EC 2.3.1.15), no gene assigned.

Flavone and flavonol biosynthesis
- H2O + Luteolin 7-O-[beta-D-glucuronosyl-(1->2)-beta-D-glucuronide]-4'-O-beta-D- glucuronide => Glucuronate + Luteolin 7-O-beta-D-diglucuronide in the cytosol. beta-D-glucuronoside glucuronosohydrolase (EC 3.2.1.31), no gene assigned.

1,5-anhydrofructose degradation
- NADPH + H+ + 1,5-Anhydro-D-fructose => NADP + 1,5-Anhydro-D-mannitol in the cytosol. 1,5-anhydro-D-mannitol:NADP+ oxidoreductase (EC 1.1.1.292), no gene assigned.

Retinol metabolism
- NADPH + H+ + Retinal => NADP + Retinol in the cytosol. retinol: NADP+ oxidoreductase (EC 1.1.1.-, 1.1.1.300), no gene assigned.

Drug metabolism - cytochrome P450
- H2O + Monoethylglycinexylidide <=> H+ + 2,6-DMA + N-Ethylglycine in the cytosol. Monoethylglycinexylidide amidohydrolase (EC 3.1.1.1), no gene assigned.

Chloroalkane and chloroalkene degradation
- NAD + trans-3-Chloro-2-propene-1-ol <=> NADH + H+ + 3-Chloroallyl aldehyde in the cytosol. trans-3-Chloro-2-propene-1-ol:NAD+ oxidoreductase (EC 1.1.1.1), no gene assigned.
- NAD + cis-3-Chloro-2-propene-1-ol <=> NADH + H+ + cis-3-Chloroallyl aldehyde in the cytosol. cis-3-Chloro-2-propene-1-ol:NAD+ oxidoreductase (EC 1.1.1.1), no gene assigned.

ketogluconate metabolism
- NADP + L-Sorbosonate <=> NADPH + H+ + 2,5-diketo-D-gluconate in the cytosol. 2-dehydro-L-idonate:NADP+ 5-oxidoreductase (EC 1.1.1.274), no gene assigned.

Polyketide sugar unit biosynthesis
- NADPH + H+ + dTDP-3,4-dioxo-2,6-dideoxy-D-glucose <=> NADP + dTDP-4-oxo-2,6-dideoxy-D-glucose in the cytosol. dTDP-4-oxo-2,6-dideoxy-D-glucose:NADP+ 3-oxidoreductase (EC 1.1.1.-), no gene assigned.

ATP biosynthesis
- ADP [cytosol] + Phosphate [cytosol] + 4 H+ [extracellularC] => H2O [cytosol] + ATP [cytosol] + 3 H+ [cytosol]. ATP synthase (four protons for one ATP) (periplasm) (EC 3.6.3.14, 7.1.2.2), no gene assigned.

L-leucine degradation I
- ADP + Phosphate + Isovaleryl-CoA => ATP + CoA + Isovaleric acid in the cytosol. 4-Methyl-2-oxopentanoate:NAD+ oxidoreductase (EC 1.2.1.25), no gene assigned.